1965593.0 (lanl/friendlyNets): D-Glutamine and D-glutamate metabolism
Organism: Gordonibacter sp. An232A
3 reactions and 3 genes.
The model file names no subsystems; reactions are grouped by the subsystem or pathway that their identifiers have in BiGG, VMH, KEGG or MetaCyc, so a group may be only a fragment of its pathway.

- UDP-MurNAc + ATP + L-Alanine -> UDP-N-acetylmuramoyl-L-alanine + ADP + Phosphate + H+ in the cytosol. UDP-N-acetylmuramate:L-alanine ligase (ADP-forming) (EC 6.3.2.8), encoded by WP_114602068.1.
- D-Glutamate + ATP + UDP-N-acetylmuramoyl-L-alanine -> ADP + Phosphate + H+ + UDP-N-acetylmuramoyl-L-alanyl-D-glutamate in the cytosol. UDP-N-acetylmuramoyl-L-alanine:D-glutamate ligase(ADP-forming) (EC 6.3.2.9), encoded by WP_241963747.1.
- L-Glutamate <-> D-Glutamate in the cytosol. glutamate racemase (EC 5.1.1.3), encoded by WP_114602232.1.

Genes: WP_114602068.1, WP_241963747.1, WP_114602232.1